1496.3066.PATRIC.KEGGprot.bhi (csbl/cdifficile_diet_interactions): Reactions with no subsystem
Organism: an organism or community that the file does not name
105 reactions and 183 genes.
The model names genes by KEGG entries, such as hhw:NCTC503_02168. These are probably homologs, not this organism's own genes.

reaction | equation | compartment | EC | gene rule | PMID
rxn02875_c: N-Acetylmuramoyl-Ala amidohydrolase | N-Acetylmuramoyl-Ala + H2O ⇌ N-Acetyl-D-muramoate + L-Alanine | cytosol | 3.5.1.28 | hhw:NCTC503_02168 or cpo:COPRO5265_1143 or csq:CSCA_5254 or aur:HMPREF9243_1865 or pdc:CDIF630_03047 or roc:HF520_02550 or cth:Cthe_0605 or cdrk:B9W14_18950 or dai:Desaci_4658 or pdc:CDIF630_02416 or cbol:CGC65_22710 or ctyk:CTK_C04620 or cdf:CD630_18980 or ctyk:CTK_C04630 or cdf:CD630_27840 or phx:KGNDJEFE_00736 or clt:CM240_0631 or pdc:CDIF630_03024 or cno:NT01CX_2157 or fpf:DCC35_18615 or scp:HMPREF0833_11374 or meku:HUW50_01510 or cdf:CD630_01060 or eat:EAT1b_2208 or hmo:HM1_2867 or aqt:FN924_06715 or bacq:DOE78_23035 or cdf:CD630_35630 or cbk:CLL_A3205 or cdf:CD630_07840 or ckl:CKL_1825 or cdc:CD196_1488 or carg:RSJ17_10895 or micg:GJV80_20440 | -
protein_rxn: Protein biosynthesis | 0.5 L-Isoleucine + 0.5 L-Leucine + 0.05 L-Tryptophan + 0.5 L-Valine + 0.5 L-Alanine + 0.25 L-Arginine + 0.5 L-Asparagine + 0.5 L-Aspartate + 0.05 L-Cysteine + 0.25 L-Glutamine + 0.5 L-Glutamate + 0.5 Glycine + 0.05 L-Histidine + 0.5 L-Lysine + 0.25 L-Methionine + 0.5 L-Phenylalanine + 0.25 L-Proline + 0.5 L-Serine + 0.5 L-Threonine + 0.25 L-Tyrosine + H2O + 20 ATP → Protein biosynthesis + 20 ADP + 20 Phosphate | cytosol | - | - | -
biomass_GmPos: Biomass Reaction | 0.4 Protein biosynthesis + 0.15 RNA transcription + 0.05 DNA replication + 0.05 Lipid + 0.2 Cell Wall polymer + 0.2 Cofactor Pool + 20 H2O + 20 ATP → Biomass + 20 ADP + 20 Phosphate | cytosol | - | - | -
rxn15078_c: 6-Phospho-Beta-D-Glucosyl-(1->4)-D-Glucose 6-Phosphoglucohydrolase | cellobiose 6-phoshate + H2O ⇌ beta-D-Glucose + beta-D-Glucose 6-phosphate | cytosol | 3.2.1.86 | cdf:CD630_31150 or cdf:CD630_08180 or cdf:CD630_31360 or cdc:CD196_2731 or cdf:CD630_03890 or pdc:CDIF630_03362 | -
rxn11663_c: 4-(phosphonooxy)threonine:NAD oxidoreductase | NAD + 4-(Phosphonooxy)-threonine → NADH + CO2 + 3-Amino-2-oxopropyl phosphate | cytosol | 1.1.1.262 | rhj:HZY79_12550 | -
rxn16221_c: CTP:tRNA cytidylyltransferase | CTP + tRNA with a 3' cytidine ⇌ tRNA with a 3' CC + PPi + H+ | cytosol | 2.7.7.72 | carg:RSJ17_11065 or taci:TDSAC_1224 or cdf:CD630_24660 | -
rxn16223_c: ATP:tRNA adenylyltransferase | tRNA with a 3' CC + ATP ⇌ tRNA with a 3' CCA end + PPi + H+ | cytosol | 2.7.7.72 | carg:RSJ17_11065 or taci:TDSAC_1224 or cdf:CD630_24660 | -
rxn32810_c: 3'(2'),5'-BISPHOSPHATE-NUCLEOTIDASE-RXN | Adenosine 3-5-bisphosphate + H2O → Phosphate + AMP | cytosol | 3.1.3.7 | cdc:CD196_1175 or kst:KSMBR1_2007 or dal:Dalk_2742 or oho:Oweho_1258 or txy:Thexy_1257 | -
rxn06429_c: NADH:(quinone-acceptor) oxidoreductase | Vitamin K + NADH + H+ ⇌ Reduced Vitamin K + NAD | cytosol | 1.6.5.2 | dto:TOL2_C35980 or mhi:Mhar_2273 or faq:G5B39_00275 or dat:HRM2_16600 or ebv:F0358_01135 or cdf:CD630_08100 or cdc:CD196_1330 or dwd:DSCW_49790 or bbp:BBPR_1114 | -
rxn31312_c: 2-oxoglutarate synthase | Succinyl-CoA + Reducedferredoxin + CO2 + H+ ⇌ Oxidizedferredoxin + CoA + 2-Oxoglutarate | cytosol | 1.2.7.3 | cdf:CD630_21970 or pdc:CDIF630_02431 or cdf:CD630_21980 or pdc:CDIF630_02669 or cdf:CD630_01160 or cdf:CD630_21991 or pdc:CDIF630_02671 or pdc:CDIF630_02670 or cdf:CD630_01150 or cdf:CD630_01180 or pdc:CDIF630_02672 or cdf:CD630_01170 or pfu:PF1771 | -
rxn26310_c: Pled | 2 GTP ⇌ 2 PPi + 2 H+ + cdiGMP | cytosol | 2.7.7.65 | pseg:D3H65_14115 or amyt:AMYT_0668 or acaa:ACAN_0714 or mbu:Mbur_1899 or acp:A2cp1_2397 or wen:wHa_01880 or hebr:AEBR_0662 or mev:Metev_1159 or nap:C3L23_00405 or mpli:E1742_00420 or weo:ASM33_00105 or gpa:GPA_18190 or mfz:AOB57_012800 or gtl:EP073_00665 or mmaz:MmTuc01_3093 or pdc:CDIF630_00650 or cpaf:C6V80_04745 or ome:OLMES_3581 or mass:CR152_26345 or mpz:Marpi_0688 or mhaz:BHR79_03895 or taf:THA_710 or brn:D1F64_13535 or ddf:DEFDS_0740 or emt:CPZ25_011810 or kst:KSMBR1_1896 or gph:GEMMAAP_03145 or jal:BZG29_19220 or tjr:TherJR_1765 or mpy:Mpsy_3013 or arb:A9P82_06070 or mbu:Mbur_2108 or mzi:HWN40_06070 or afl:Aflv_1936 or arc:ABLL_1602 or nap:C3L23_05350 or orm:HTY61_05640 or ptn:PTRA_a3180 or nhl:Nhal_3840 or cthd:CDO33_10005 or aell:AELL_1564 or sul:SYO3AOP1_1477 or mgm:Mmc1_2943 | -
rxn26073_c: Phosphodiesterase (Misleading) | cdiGMP + H2O ⇌ 5'-Phosphoguanylyl(3'->5')guanosine + H+ | cytosol | 3.1.4.52 | ksc:CD178_01337 or ksc:CD178_01268 or vcx:VAA049_1151 or cko:CKO_00437 or vas:GT360_09370 or sbz:A464_1722 or kna:B0W47_00965 or pzu:PHZ_c0552 or lbq:CKQ53_14005 | -
rxn31792_c: (S)-2-Aceto-2-hydroxybutanoate pyruvate-lyase (carboxylating) | 2-Hydroxyethyl-ThPP + 2-Oxobutyrate ⇌ TPP + 2-Aceto-2-hydroxybutanoate | cytosol | 2.2.1.6 | cdf:CD630_15660 | -
rxn33391_c: 2-Acetolactate pyruvate-lyase (carboxylating) | Pyruvate + 2-Hydroxyethyl-ThPP ⇌ TPP + ALCTT | cytosol | 2.2.1.6 | cdf:CD630_15660 | -
rxn16485_c: UDP-glucose:ditrans,octacis-undecaprenyl-phosphate glucose phosphotransferase | (2Z,6Z,10Z,14Z,18Z,22Z,26Z,30Z,34E,38E)-3,7,11,15,19,23,27,31,35,39,43-undecamethyltetratetraconta-2,6,10,14,18,22,26,30,34,38,42-undecaen-1-yl phosphate + UDP-glucose ⇌ alpha-D-Glucopyranosyl-diphospho-ditrans,octacis-undecaprenol + UMP | cytosol | 2.7.8.31 | bsa:Bacsa_0200 or pbor:BSF38_00473 | -
rxn06522_c: Monocarboxylic acid amide amidohydrolase | Monocarboxylic acid amide + H2O ⇌ Carboxylic acid + NH3 | cytosol | 3.5.1.4 | fbt:D770_25305 or lagg:B0E33_10030 or vei:Veis_0353 | -
rxn03282_c: rxn03282 | 5beta-Cholestane-3alpha,7alpha,26-triol + NAD ⇌ 3alpha,7alpha-Dihydroxy-5beta-cholestan-26-al + NADH + H+ | cytosol | 1.1.1.1 | pfu:PF0075 or toc:Toce_0214 | -
rxn33557_c: 3alpha,7alpha-Dihydroxy-5beta-cholestan-26-al:NAD+ oxidoreductase | H2O + NAD + 3alpha,7alpha-Dihydroxy-5beta-cholestan-26-al ⇌ 3alpha,7alpha-Dihydroxy-5beta-cholestanate + NADH + 2 H+ | cytosol | 1.2.1.3 | cdc:CD196_2070 | -
rxn33241_c: O3-Acetyl-L-serine acetate-lyase (adding hydrogen sulfide) | H2S2O3 + O-Acetyl-L-serine + trdrd ⇌ Sulfite + Acetate + H+ + L-Cysteine + trdox | cytosol | 2.5.1.47, 2.5.1.49 | pfla:Pflav_073950 or cdf:CD630_16650 or cdf:CD630_15940 or cdf:CD630_18250 | -
rxn00265_c: Citrate Oxaloacetate-Lyase (Forming Acetate From The Pro-S Carboxymethyl Group Of Citrate) | Citrate ⇌ Acetate + Oxaloacetate | cytosol | 4.1.3.6 | rhb:NY08_5174 | -
rxn31408_c: Hydrogen Sulfide Nadp Oxidoreductase | 3 H2O + NADP + H2S ⇌ NADPH + 5 H+ + Sulfite | cytosol | - | cdf:CD630_22310 or tsh:Tsac_1655 or cdf:CD630_22320 or cdf:CD630_22330 | -
rxn06485_c: tRNA-guanine:queuine tRNA-ribosyltransferase | Base Q + tRNA guanine ⇌ tRNA queuine + Guanine | cytosol | 2.4.2.29 | cdf:CD630_28020 or psf:PSE_3210 | -
rxn32425_c: Cyanoglycoside glucohydrolase | Cyanoglycoside + H2O ⇌ Cyanohydrin + D-Glucose | cytosol | 3.2.1.21 | noa:BKM31_32915 or now:GBF35_11770 | -
rxn03264_c: Atp:L-Selenomethione S-Adenosyltransferase | H2O + ATP + Selenomethionine ⇌ Se-Adenosylselenomethionine + Phosphate + PPi + H+ | cytosol | 2.5.1.6 | cdf:CD630_01300 | -
rxn16520_c: UDP-N-acetyl-D-glucosamine:protein-O-beta-N-acetyl-D-glucosaminyl transferase | UDP-N-acetylglucosamine + [Protein]-L-serine ⇌ [Protein]-3-O-(N-acetyl-D-glucosaminyl)-L-serine + UDP | cytosol | 2.4.1.255 | aba:Acid345_4728 | -
rxn31437_c: Nicotinate Nucleotide Pyrophosphate Phosphoribosyltransferase Carboxylating | 3 Quinolinate + H+ + 5 PRPP → 6 PPi + 13 CO + 3 Nicotinate ribonucleotide | cytosol | - | pdc:CDIF630_02610 | -
rxn12080_c: acetyl-CoA:corrinoid protein O-acetyltransferase | Corrinoid + Acetyl-CoA + 2 H+ ⇌ Methylcorrinoid + CoA + CO | cytosol | 2.3.1.169 | cdf:CD630_07280 | -
rxn15833_c: 2-dehydro-L-idonate:NADP+ 5-oxidoreductase | 2-Dehydro-D-galactonate + NADP ⇌ 2,5-diketo-D-gluconate + NADPH + H+ | cytosol | 1.1.1.274 | bang:BBAG_0315 or lln:LLNZ_06455 | -
rxn04051_c: precorrin-6Y C5,15-methyltransferase (decarboxylating) | Cobalt-precorrin 6B + 2 S-Adenosyl-L-methionine ⇌ Cobalt-precorrin 8 + CO2 + 2 S-Adenosyl-homocysteine + H+ | cytosol | 2.1.1.132 | cdf:CD630_34280 or cdc:CD196_3203 or mfs:MFS40622_0928 | -
rxn01684_c: Purine-Nucleoside:Phosphate Ribosyltransferase | Purine + Ribose 1-phosphate → Nebularine + Phosphate | cytosol | 2.4.2.1 | cdc:CD196_1084 or ols:Olsu_1422 | -
rxn32956_c: 2-Propyn-1-al:NAD+ oxidoreductase | 2-Propyn-1-al + H2O + NAD ⇌ Propynoate + NADH + 2 H+ | cytosol | 1.2.1.3 | cdc:CD196_2070 | -
rxn38078_c: Dihydrolipoamide Dehydrogenase | NAD + Dihydrolipoamide ⇌ NADH + H+ + Lipoamide | cytosol | 1.8.1.4 | cdc:CD196_0669 or cdc:CD196_0040 | -
rxn38276_c: PYRUVATEDECARB-RXN | Lipoamide + Pyruvate + H+ → CO2 + S-Acetyldihydrolipoamide | cytosol | 1.2.4.1 | lhf:JCM16775_0837 or lgo:JCM16774_1759 | -
rxn30541_c: 3-Methyl-2-Oxobutanoate:Lipoamide Oxidoreductase(Decarboxylating And Acceptor-2-Methylpropanoylating) | H+ + 3-Methyl-2-oxobutanoate + Lipoamide → S-(2-Methylpropionyl)-dihydrolipoamide + CO2 | cytosol | 1.2.4.4 | vbs:EGM51_15505 | -
rxn31250_c: 2-oxoisovalerate dehydrogenase, putative / 3-methyl-2-oxobutanoate dehydrogenase, putative / branched-chain alpha-keto acid dehydrogenase E1 alpha subunit, putative | 2-Oxo-3-methylvalerate + H+ + Lipoamide ⇌ S-(2-Methylbutanoyl)-dihydrolipoamide + CO2 | cytosol | 1.2.4.4 | vbs:EGM51_15505 | -
rxn35518_c: Aconitate Hydratase, Glyoxysome | Citrate ⇌ Isocitrate | cytosol | 4.2.1.3 | cdf:CD630_08330 | -
rxn28381_c: Histidinol dehydrogenase | H2O + 2 NAD + L-Histidinol ⇌ 2 NADH + 3 H+ + L-Histidine | cytosol | 1.1.1.23 | cdf:CD630_15820 | -
rxn31478_c: Sterol Nadph Oxygen Oxidoreductase 14 Methyl Cleaving | 2 Obtusifoliol + 2 NADPH + 3 O2 → 2 delta8,14 -Sterol + 2 H2O + 2 NADP + 2 Formate + 4 H+ | cytosol | - | mmob:F6R98_20975 | -
rxn31477_c: Lanosterol Nadph Oxygen Oxidoreductase 14 Methyl Cleaving | 2 Lanosterol + 2 NADPH + 3 O2 → 2 4,4-Dimethyl-5alpha-cholesta-8,14,24-trien-3beta-ol + 2 H2O + 2 NADP + 2 Formate + 4 H+ | cytosol | - | mmob:F6R98_20975 | -
rxn31394_c: Udp Glucose Nad 6 Oxidoreductase | H2O + NAD + UDP-glucose → UDPglucuronate + NADH + 4 H+ | cytosol | - | cdf:CD630_27710 | -
rxn32605_c: dTDPglucose 4-epimerase | dTDPglucose ⇌ dTDP-galactose | cytosol | 5.1.3.2 | cdc:CD196_2555 | -
rxn14132_c: [enzyme]-S-sulfanylcysteine:tRNA-uridine sulfurtransferase(ATP-hydrolysing) | tRNA uridine + C15812 + ATP ⇌ tRNA containing s2U + C15811 + PPi + AMP | cytosol | 2.8.1.4 | rxy:Rxyl_1354 or pdc:CDIF630_01434 | -
rxn15882_c: ATP:N-acetyl-D-glucosamine 1-phosphotransferase | ATP + N-Acetyl-beta-D-glucosamine ⇌ 2-acetamido-2-deoxy-1-O-phosphonato-alpha-D-glucopyranose + ADP + H+ | cytosol | 2.7.1.162 | rtr:RTCIAT899_CH00165 or mro:MROS_1678 | -
rxn33884_c: Cytochrome C Oxidase | 4 Cytochrome c2+ + O2 + 4 H+ ⇌ 4 Cytochrome c3+ + 2 H2O | cytosol | 1.7.2.1, 1.9.3.1 | hhy:Halhy_4875 | -
rxn06817_c: (5-L-Glutamyl)-Peptide:Se-Methylselenocysteine 5-Glutamyltransferase | Se-Methylselenocysteine + (5-L-Glutamyl)-peptide ⇌ 5-L-Glutamyl-Se-methylselenocysteine + Peptide | cytosol | 2.3.2.2 | cdf:CD630_15340 | -
rxn31675_c: gamma-glutamyltranspeptidase family protein | Leukotriene C4 + H2O ⇌ LTD4 + 2-Aminoglutaric acid | cytosol | 2.3.2.2 | cdf:CD630_15340 | -
rxn31443_c: Gamma Glutamyl Beta Aminopropiononitrile Amidohydrolase | 2-Aminoglutaric acid + H+ + L-3-Cyanoalanine → gamma-Glutamyl-3-aminopropiononitrile + H2O + CO2 | cytosol | - | cdf:CD630_15340 | -
rxn06425_c: Diphthine:ammonia ligase (ADP-forming) | Diphthine + ATP + NH3 ⇌ Diphthamide + ADP + Phosphate + H+ | cytosol | 6.3.1.14, 6.3.2.22 | pdc:CDIF630_01578 | -
rxn31397_c: Methanol Hydrogen Peroxide Oxidoreductase | Methanol + H2O2 → 2 H2O + Formaldehyde | cytosol | 1.11.1.21, 1.11.1.6, 1.11.1.7 | rsa:RSal33209_0845 | -
rxn03372_c: ATP:adenylylsulfate 3'-phosphotransferase | ATP + Adenylylselenate ⇌ 3'-Phosphoadenylylselenate + ADP + H+ | cytosol | 2.7.1.25 | pmob:HG718_01310 or age:AA314_06455 or siw:GH266_22410 or dvn:HQ394_03370 or cace:CACET_c13400 | -
rxn33497_c: Fructokinase | ATP + D-Fructose ⇌ ADP + H+ + D-fructose-6-phosphate | cytosol | 2.7.1.1, 2.7.1.4 | cdc:CD196_1726 | -
teichoicacid_rxn: Teichoic acid biosynthesis | N-Acetyl-beta-D-mannosaminyl-1,4-N-acetyl-D- glucosaminyldiphosphoundecaprenol + CDPglycerol → Teichoic acid + CMP | cytosol | - | - | -
GmPos_cellwall: Gram positive cell wall biosynthesis | 1.5 generic peptidoglycan (mass) + 0.05 Teichoic acid → Cell Wall polymer | cytosol | - | - | -
rxn08200_c: CDP-Diacylglycerol pyrophostatase (n-C14:0) | CDP-1,2-ditetradecanoylglycerol + H2O ⇌ 1,2-ditetradecanoyl-sn-glycerol 3-phosphate + CMP + H+ | cytosol | 3.6.1.26 | - | -
rxn08295_c: diacylglycerol kinase (n-C14:0) | 1,2-Diacyl-sn-glycerol ditetradecanoyl + ATP ⇌ ADP + 1,2-ditetradecanoyl-sn-glycerol 3-phosphate | cytosol | 2.7.1.107 | - | -
rxn09124_c: Phospholipase A1 (phosphatidate, n-C14:0) (periplasm) | H2O + 1,2-ditetradecanoyl-sn-glycerol 3-phosphate ⇌ H+ + Myristic acid + 2-tetradecanoyl-sn-glycerol 3-phosphate | cytosol | 3.1.1.32 | - | -
rxn08818_c: Lysophospholipase L2 (2-acylglycerophosphotidate, n-C14:0) | 2-tetradecanoyl-sn-glycerol 3-phosphate + H2O ⇌ Myristic acid + 2 H+ + Glycerol-3-phosphate | cytosol | 3.1.1.5 | - | -
rxn09111_c: Phosphatidylglycerol synthase (n-C16:0) | CDP-1,2-dihexadecanoylglycerol + Glycerol-3-phosphate ⇌ Phosphatidylglycerophosphate dihexadecanoyl + CMP | cytosol | 2.7.8.5 | - | -
lipid_rxn: Lipid composition | 0.005 Phosphatidylglycerophosphate ditetradecanoyl + 0.005 Phosphatidylglycerophosphate dihexadecanoyl + 0.005 Phosphatidylglycerol dioctadecanoyl + 0.005 Diglucosyl-1,2 dipalmitoylglycerol + 0.005 Diglucosyl-1,2 dimyristoylglycerol + 0.005 Monoglucosyl-1,2 dipalmitoylglycerol + 0.005 Monoglucosyl-1,2 dimyristoylglycerol → Lipid | cytosol | - | - | -
rxn09109_c: Phosphatidylglycerol synthase (n-C14:0) | Glycerol-3-phosphate + CDP-1,2-ditetradecanoylglycerol ⇌ Phosphatidylglycerophosphate ditetradecanoyl + CMP | cytosol | 2.7.8.5 | - | -
rxn08820_c: Lysophospholipase L2 (2-acylglycerophosphotidate, n-C16:0) | H2O + 2-hexadecanoyl-sn-glycerol 3-phosphate ⇌ 2 H+ + Glycerol-3-phosphate + Palmitate | cytosol | 3.1.1.5 | - | -
rxn08801_c: Lysophospholipase L1 (2-acylglycerophosphotidate, n-C18:0) (periplasm) | 1-octadecanoyl-sn-glycerol 3-phosphate + H2O ⇌ H+ + Glycerol-3-phosphate + ocdca | cytosol | 3.1.1.5 | - | -
rxn09149_c: Phospholipase A2 (phosphatidate, n-C18:0) (periplasm) | 1,2-dioctadecanoyl-sn-glycerol 3-phosphate + H2O ⇌ 2 H+ + ocdca + 1-octadecanoyl-sn-glycerol 3-phosphate | cytosol | 3.1.1.4 | - | -
rxn09126_c: Phospholipase A1 (phosphatidate, n-C16:0) (periplasm) | 1,2-dihexadecanoyl-sn-glycerol 3-phosphate + H2O ⇌ 2-hexadecanoyl-sn-glycerol 3-phosphate + H+ + Palmitate | cytosol | 3.1.1.32 | - | -
rxn09429_c: fatty acid synthase (n-C18:0) | 2 NADPH + 3 H+ + Malonyl-CoA + Palmitate → H2O + 2 NADP + CoA + CO2 + ocdca | cytosol | - | - | -
rxn10667_c: fatty acid synthase (n-C18:1) | 3 NADPH + O2 + 4 H+ + Malonyl-CoA + Palmitate ⇌ 3 H2O + 3 NADP + CoA + CO2 + octadecenoate | cytosol | - | - | -
rxn10030_c: b-ketoacyl synthetase (n-C18:1) | 15 NADPH + Acetyl-CoA + 22 H+ + 8 Malonyl-CoA ⇌ octadecenoate + 7 H2O + 15 NADP + 9 CoA + 8 CO2 | cytosol | - | - | -
rxn10643_c: Fatty acid oxidation (octadecenoate) | 8 H2O + ATP + 8 NAD + 9 CoA + 7 FAD + octadecenoate ⇌ 8 NADH + PPi + AMP + 9 Acetyl-CoA + 9 H+ + 7 FADH2 | cytosol | - | - | -
rxn34705_c: Acetyl-Coa Carboxylase (Biotin-Dependent) | Acetyl-CoA + Carboxybiotin-carboxyl-carrier protein ⇌ Malonyl-CoA + Holo-[carboxylase] | cytosol | 6.4.1.2 | cdf:CD630_19370 or cdf:CD630_19360 | -
rxn10029_c: B-Ketoacyl Synthetase (Octadecanoate) | 16 NADPH + Acetyl-CoA + 23 H+ + 8 Malonyl-CoA → 7 H2O + 16 NADP + 9 CoA + 8 CO2 + ocdca | cytosol | - | - | -
rxn09420_c: fatty acid synthase (n-C8:0), lumped reaction | 6 NADPH + Acetyl-CoA + 8 H+ + 3 Malonyl-CoA → 2 H2O + 6 NADP + 4 CoA + 3 CO2 + octanoate | cytosol | - | - | -
rxn09443_c: fatty acid synthase (n-C10:0) | 2 NADPH + 3 H+ + Malonyl-CoA + octanoate → H2O + 2 NADP + CoA + CO2 + Decanoate | cytosol | - | - | -
rxn36504_c: Aldehyde Dehydrogenase [Nad(P)+] | (S)-(-)-Citronellal + H2O + NAD ⇌ NADH + Decanoate | cytosol | 1.2.1.5 | - | -
rxn05744_c: b-ketoacyl synthetase (n-C14:0) | 12 NADPH + Acetyl-CoA + 17 H+ + 6 Malonyl-CoA → 5 H2O + 12 NADP + 7 CoA + 6 CO2 + Myristic acid | cytosol | - | - | -
rxn34708_c: biotin carboxylase | Holo-[carboxylase] + ATP + H2CO3 ⇌ Carboxybiotin-carboxyl-carrier protein + ADP + Phosphate + H+ | cytosol | 6.3.4.14 | cdf:CD630_19380 | -
rxn30666_c: FA_Synth | H2O + 7 ATP + 14 NADPH + 8 Acetyl-CoA + 6 H+ → 14 NADP + 7 ADP + 7 Phosphate + 8 CoA + Palmitate | cytosol | - | - | -
rxn12772_c: 1,2-Dihydroxy-1,2-dihydrophenylacetyl-CoA Hydratase/Isomerase/Ketothiolase complex | 1,2-Dihydroxy-1,2-dihydrophenylacetyl-CoA + 2 H2O + CoA ⇌ Acetyl-CoA + H+ + (3S)-3-Hydroxyadipyl-CoA + H2 | cytosol | - | - | -
cofactor_rxn: Cofactor Pool | 0.005 BIOT + 0.005 PAN + 0.005 Pyridoxol + 0.005 Folate + 0.005 Nicotinamide + 0.005 ABEE + 0.005 Riboflavin + 0.005 Thiamin + 0.005 Co2+ + 0.005 Mn2+ + 0.005 Mg + 0.005 Na+ + 0.005 Ca2+ + 0.005 Fe2+ + 0.005 K+ + 0.005 Cl- + 0.005 Acetyl-CoA + 0.0005 CoA + 0.0005 FAD + 0.005 NAD + 0.005 NADH + 0.005 NADP + 0.005 NADPH + 0.005 ATP + 0.005 ADP + 0.5 Phosphate + 0.005 PPi + 0.005 GTP + 0.005 GDP → Cofactor Pool | cytosol | - | - | -
rxn28184_c: RXN-11289 | Isopentenyldiphosphate + DMAPP + H2 ⇌ neryl diphosphate + PPi + 4 H+ | cytosol | - | - | -
rxn28180_c: RXN-11280 | neryl diphosphate + 3 H+ ⇌ neryl cation + PPi | cytosol | - | - | -
rxn28181_c: RXN-11281 | neryl cation ⇌ alpha-terpinyl cation + H2 | cytosol | - | - | -
rxn12776_c: Phenylacetyl-CoA oxygenase/reductase | O2 + Phenylacetyl-CoA + H2 ⇌ 1,2-Dihydroxy-1,2-dihydrophenylacetyl-CoA | cytosol | - | - | -
rxn41598_c | 40 H2O + 40 ATP + N2 + 12 Reduced-ferredoxins ⇌ 40 ADP + 40 Phosphate + 2 NH3 + 26 H+ + 3 H2 + 12 Oxidized-ferredoxins | cytosol | 1.18.6.2 | - | -
rxn28183_c: RXN-11287 | alpha-terpinyl cation ⇌ H+ + (-)-beta-Phellandrene | cytosol | - | - | -
rxn38867_c: Deoxycytidine kinase | dGTP + Deoxycytidine ⇌ ADP + H+ + dCMP | cytosol | 2.7.1.74 | - | -
rxn09180_c: protoporphyrinogen oxidase (anaerobic) | 3 Fumarate + ProtoporphyrinogenIX ⇌ 3 Succinate + Protoporphyrin | cytosol | 1.3.3.4 | - | -
rxn28460_c: Protoporphyrinogen oxidase | 3 O2 + 6 H+ + ProtoporphyrinogenIX ⇌ 6 H2O + Protoporphyrin | cytosol | 1.3.3.4 | - | -
rxn18920_c: 4-Aminobenzoate Hydroxylase | NADH-P-OR-NOP + O2 + 2 H+ + ABEE ⇌ p-Aminophenol + NAD(P)+ + H2O + CO2 | cytosol | 1.14.13.27 | - | -
dna_rxn: DNA replication | dATP + 0.5 dCTP + TTP + 0.5 dGTP + 4 ATP + H2O → DNA replication + 4 ADP + 4 Phosphate + PPi | cytosol | - | - | -
rxn18910_c: Sodium Pump | 3 Na+ [extracellular] + H2O [extracellular] + ATP [cytosol] + 2 K+ [extracellular] ⇌ 2 K+ [cytosol] + 3 Na+ [cytosol] + ADP [cytosol] + Phosphate [cytosol] + H+ [cytosol] | several | 3.6.3.9, 7.2.2.l | - | -
rxn47121_c | UTP + Deoxyadenosine ⇌ UDP + H+ + dAMP | cytosol | - | - | -
rxn10095_c: 4-amino-2-methyl-5-phosphomethylpyrimidine synthetase | H2O + AIR → 2 Formate + 4 H+ + 4-Amino-5-phosphomethyl-2-methylpyrimidine | cytosol | - | - | -
rxn36077_c: alcohol dehydrogenase [NAD(P)+] | Fenchyl alcohol + NAD + H+ ⇌ NADH + (S)-(-)-Citronellal | cytosol | 1.1.1.71 | - | -
rxn14184_c: nitrite oxidase | O2 + 2 Nitrite → 2 Nitrate + 2 H+ | cytosol | - | - | -
rna_rxn: RNA transcription | 0.5 CTP + 0.5 UTP + 2 ATP + 0.5 GTP + H2O → RNA transcription + 2 ADP + 2 Phosphate + PPi | cytosol | - | - | -
rxn10281_c: myristoyl-UDP-glucosyltransferase (monoglucosyl) | UDP-glucose + 1,2-Diacyl-sn-glycerol ditetradecanoyl ⇌ UDP + Monoglucosyl-1,2 dimyristoylglycerol | cytosol | - | - | -
rxn10272_c: myristoyl-UDP-glucosyltransferase (diglucosyl) | Monoglucosyl-1,2 dimyristoylglycerol + UDP-glucose ⇌ Diglucosyl-1,2 dimyristoylglycerol + UDP | cytosol | - | - | -
rxn10280_c: palmitoyl-UDP-glucosyltransferase (monoglucosyl) | 1,2-Diacyl-sn-glycerol dihexadecanoyl + UDP-glucose ⇌ UDP + Monoglucosyl-1,2 dipalmitoylglycerol | cytosol | - | - | -
rxn10271_c: palmitoyl-UDP-glucosyltransferase (diglucosyl) | Monoglucosyl-1,2 dipalmitoylglycerol + UDP-glucose ⇌ Diglucosyl-1,2 dipalmitoylglycerol + UDP | cytosol | - | - | -
rxn08202_c: CDP-Diacylglycerol pyrophostatase (n-C16:0) | CDP-1,2-dihexadecanoylglycerol + H2O ⇌ CMP + H+ + 1,2-dihexadecanoyl-sn-glycerol 3-phosphate | cytosol | 3.6.1.26 | - | -
rxn34879_c: diacylglycerol kinase (n-C16:0) | ATP + 1,2-Diacyl-sn-glycerol dihexadecanoyl ⇌ ADP + 1,2-dihexadecanoyl-sn-glycerol 3-phosphate | cytosol | 2.7.1.107 | - | -
rxn38868_c: Deoxycytidine kinase | ATP + Deoxycytidine → H+ + dCMP + dGDP | cytosol | 2.7.1.74 | - | -
peptidoglycan_rxn: Peptidoglycan synthesis | Undecaprenyl-diphospho-N-acetylmuramoyl-(N-acetylglucosamine)-L-alanyl-gamma-D-glutamyl-L-lysyl-D-alanyl-D-alanine + Undecaprenyl-diphospho-N-acetylmuramoyl--N-acetylglucosamine-L-ala-D-glu-meso-2-6-diaminopimeloyl-D-ala-D-ala + 4 ATP + H2O → generic peptidoglycan (mass) + Bactoprenyl diphosphate + 0.5 D-Alanine + 4 ADP + 4 Phosphate | cytosol | - | - | -
rxn08231_c: cardiolipin synthase (periplasmic, n-C18:0) | 2 Phosphatidylglycerol dioctadecanoyl ⇌ cardiolipin tetraoctadecanoyl + Glycerol | cytosol | - | - | -
rxn08224_c: cardiolipin hydrolase (periplasm, n-C18:0) | cardiolipin tetraoctadecanoyl + H2O ⇌ 1,2-dioctadecanoyl-sn-glycerol 3-phosphate + Phosphatidylglycerol dioctadecanoyl | cytosol | - | - | -

Genes: hhw:NCTC503_02168, cpo:COPRO5265_1143, csq:CSCA_5254, aur:HMPREF9243_1865, pdc:CDIF630_03047, roc:HF520_02550, cth:Cthe_0605, cdrk:B9W14_18950, dai:Desaci_4658, pdc:CDIF630_02416, cbol:CGC65_22710, ctyk:CTK_C04620, cdf:CD630_18980, ctyk:CTK_C04630, cdf:CD630_27840, phx:KGNDJEFE_00736, clt:CM240_0631, pdc:CDIF630_03024, cno:NT01CX_2157, fpf:DCC35_18615, scp:HMPREF0833_11374, meku:HUW50_01510, cdf:CD630_01060, eat:EAT1b_2208, hmo:HM1_2867, aqt:FN924_06715, bacq:DOE78_23035, cdf:CD630_35630, cbk:CLL_A3205, cdf:CD630_07840, ckl:CKL_1825, cdc:CD196_1488, carg:RSJ17_10895, micg:GJV80_20440, ksc:CD178_01337, ksc:CD178_01268, vcx:VAA049_1151, cko:CKO_00437, vas:GT360_09370, sbz:A464_1722, kna:B0W47_00965, pzu:PHZ_c0552, lbq:CKQ53_14005, cdf:CD630_31150, cdf:CD630_08180, cdf:CD630_31360, cdc:CD196_2731, cdf:CD630_03890, pdc:CDIF630_03362, rhj:HZY79_12550, carg:RSJ17_11065, taci:TDSAC_1224, cdf:CD630_24660, cdc:CD196_1175, kst:KSMBR1_2007, dal:Dalk_2742, oho:Oweho_1258, txy:Thexy_1257, dto:TOL2_C35980, mhi:Mhar_2273, faq:G5B39_00275, dat:HRM2_16600, ebv:F0358_01135, cdf:CD630_08100, cdc:CD196_1330, dwd:DSCW_49790, bbp:BBPR_1114, cdf:CD630_21970, pdc:CDIF630_02431, cdf:CD630_21980, pdc:CDIF630_02669, cdf:CD630_01160, cdf:CD630_21991, pdc:CDIF630_02671, pdc:CDIF630_02670, cdf:CD630_01150, cdf:CD630_01180, pdc:CDIF630_02672, cdf:CD630_01170, pfu:PF1771, pseg:D3H65_14115, amyt:AMYT_0668, acaa:ACAN_0714, mbu:Mbur_1899, acp:A2cp1_2397, wen:wHa_01880, hebr:AEBR_0662, mev:Metev_1159, nap:C3L23_00405, mpli:E1742_00420, weo:ASM33_00105, gpa:GPA_18190, mfz:AOB57_012800, gtl:EP073_00665, mmaz:MmTuc01_3093, pdc:CDIF630_00650, cpaf:C6V80_04745, ome:OLMES_3581, mass:CR152_26345, mpz:Marpi_0688, mhaz:BHR79_03895, taf:THA_710, brn:D1F64_13535, ddf:DEFDS_0740, emt:CPZ25_011810, kst:KSMBR1_1896, gph:GEMMAAP_03145, jal:BZG29_19220, tjr:TherJR_1765, mpy:Mpsy_3013, arb:A9P82_06070, mbu:Mbur_2108, mzi:HWN40_06070, afl:Aflv_1936, arc:ABLL_1602, nap:C3L23_05350, orm:HTY61_05640, ptn:PTRA_a3180, nhl:Nhal_3840, cthd:CDO33_10005, aell:AELL_1564, sul:SYO3AOP1_1477, mgm:Mmc1_2943, cdf:CD630_15660, bsa:Bacsa_0200, pbor:BSF38_00473, fbt:D770_25305, lagg:B0E33_10030, vei:Veis_0353, pfu:PF0075, toc:Toce_0214, pfla:Pflav_073950, cdf:CD630_16650, cdf:CD630_15940, cdf:CD630_18250, cdf:CD630_22310, tsh:Tsac_1655, cdf:CD630_22320, cdf:CD630_22330, cdf:CD630_19380, cdf:CD630_28020, psf:PSE_3210, cdf:CD630_07280, noa:BKM31_32915, now:GBF35_11770, cdf:CD630_01300, aba:Acid345_4728, lhf:JCM16775_0837, lgo:JCM16774_1759, pdc:CDIF630_02610, bang:BBAG_0315, lln:LLNZ_06455, cdf:CD630_34280, cdc:CD196_3203, mfs:MFS40622_0928, cdc:CD196_1084, ols:Olsu_1422, cdc:CD196_2070, cdc:CD196_0669, cdc:CD196_0040, cdf:CD630_08330, cdf:CD630_15820, mmob:F6R98_20975, cdf:CD630_27710, cdc:CD196_2555, rxy:Rxyl_1354, pdc:CDIF630_01434, rtr:RTCIAT899_CH00165, mro:MROS_1678, rhb:NY08_5174, hhy:Halhy_4875, cdf:CD630_15340, pdc:CDIF630_01578, vbs:EGM51_15505, rsa:RSal33209_0845, pmob:HG718_01310, age:AA314_06455, siw:GH266_22410, dvn:HQ394_03370, cace:CACET_c13400, cdf:CD630_19370, cdf:CD630_19360, cdc:CD196_1726